YL31 (AGStecher/OMM12-Resource): L-methionine biosynthesis I
Organism: Flavonifractor plautii
19 reactions and 3 genes.

1. Succinyl-CoA:L-homoserine O-succinyltransferase (rxn01304_c0), EC 2.3.1.46
   Succinyl-CoA + L-Homoserine => CoA + O-Succinyl-L-homoserine  (cytosol)
   Genes: QQR06734_1

2. O-Succinyl-L-homoserine succinate-lyase (adding cysteine) (rxn01816_c0), EC 2.5.1.48
   H+ + Succinate + Cystathionine <=> L-Cysteine + O-Succinyl-L-homoserine  (cytosol)
   Genes: QQR05026_1

3. L-Cysteine hydrogen-sulfide-lyase (deaminating; pyruvate-forming) (rxn00566_c0), EC 4.4.1.1, 4.2.1.15
   H2O + L-Cysteine => H+ + Pyruvate + NH3 + H2S  (cytosol)
   Genes: QQR05026_1 or QQR05685_1

4. L-Cystine L-Cysteine-lyase (deaminating) (rxn01735_c0), EC 4.4.1.1, 4.2.1.15
   H2O + L-Cystine <=> Pyruvate + NH3 + Thiocysteine  (cytosol)
   Genes: QQR05026_1 or QQR05685_1

5. O4-succinyl-L-homoserine:hydrogen sulfide S-(3-amino-3-carboxypropyl)transferase (rxn05957_c0), EC 2.5.1.48
   H2S + O-Succinyl-L-homoserine <=> Succinate + Homocysteine  (cytosol)
   Genes: QQR05026_1

6. O4-succinyl-L-homoserine:L-selenocysteine Se-(3-amino-3-carboxypropyl)transferase (rxn03383_c0), EC 2.5.1.48
   Selenocysteine + O-Succinylhomoserine <=> H+ + Succinate + Selenocystathionine  (cytosol)
   Genes: QQR05026_1

7. O-Succinyl-L-homoserine succinate-lyase (adding cysteine) (rxn15395_c0), EC 2.5.1.48
   L-Cysteine + O-Succinyl-L-homoserine <=> H+ + Succinate + (2R)-2-azaniumyl-4-{[(2R)-2-azaniumyl-2-carboxylatoethyl]sulfanyl}butanoate  (cytosol)
   Genes: QQR05026_1

8. L-cystathionine L-homocysteine-lyase (deaminating; pyruvate-forming) (rxn15166_c0), EC 4.4.1.13, 4.4.1.6, 4.4.1.8
   H2O + (2R)-2-azaniumyl-4-{[(2R)-2-azaniumyl-2-carboxylatoethyl]sulfanyl}butanoate => Pyruvate + NH3 + Homocysteine  (cytosol)
   Genes: QQR05026_1 or QQR05685_1

9. 5-Methyltetrahydropteroyltri-L-glutamate:L-homocysteine S-methyltransferase (rxn03052_c0), EC 2.1.1.14
   Homocysteine + 5-Methyltetrahydropteroyltri-L-glutamate => L-Methionine + Tetrahydropteroyltri-L-glutamate  (cytosol)

10. 5-methyltetrahydropteroyltri-L-glutamate:L-selenohomocysteine Se-methyltransferase (rxn16206_c0), EC 2.1.1.14
   5-Methyltetrahydropteroyltri-L-glutamate + Selenohomocysteine <=> Tetrahydropteroyltri-L-glutamate + Selenomethionine  (cytosol)

11. Selenocystathionine L-homocysteine-lyase (deaminating) (rxn03379_c0), EC 4.4.1.13, 4.4.1.6, 4.4.1.8
   H2O + Selenocystathionine => Pyruvate + NH3 + Selenohomocysteine  (cytosol)
   Genes: QQR05026_1 or QQR05685_1

12. O-Acetylhomoserine succinate-lyase (adding cysteine) (rxn03382_c0), EC 2.5.1.48
   Selenocysteine + O-Acetylhomoserine <=> H+ + Acetate + Selenocystathionine  (cytosol)
   Genes: QQR05026_1

13. O-Acetyl-L-homoserine succinate-lyase (adding cysteine) (rxn02302_c0), EC 2.5.1.48
   O-Acetyl-L-homoserine + L-Cysteine <=> H+ + Acetate + Cystathionine  (cytosol)
   Genes: QQR05026_1

14. Cystathionine L-homocysteine-lyase (deaminating) (rxn00950_c0), EC 4.4.1.13, 4.4.1.6, 4.4.1.8
   H2O + Cystathionine => Pyruvate + NH3 + Homocysteine  (cytosol)
   Genes: QQR05026_1 or QQR05685_1

15. O-phosphorylhomoserine:selenocysteine Se-(3-amino-3-carboxypropyl)transferase (rxn06820_c0), EC 2.5.1.48
   Selenocysteine + O-Phosphorylhomoserine <=> Phosphate + H+ + Selenocystathionine  (cytosol)
   Genes: QQR05026_1

16. O-succinylhomoserine lyase (methanethiol) (rxn09948_c0), EC 2.5.1.48
   MTTL + O-Succinyl-L-homoserine => H+ + L-Methionine + Succinate  (cytosol)
   Genes: QQR05026_1

17. S-Alkyl-L-cysteine alkylthiol-lyase (deaminating) (rxn06282_c0), EC 4.4.1.13, 4.4.1.6, 4.4.1.8
   H2O + H+ + S-Alkyl-L-cysteine => Pyruvate + NH3 + Alkyl thiol  (cytosol)
   Genes: QQR05026_1 or QQR05685_1

18. RS-CH2-CH(NH3+)COO- thiol-lyase (deaminating) (rxn06404_c0), EC 4.4.1.13, 4.4.1.6, 4.4.1.8
   H2O + H+ + S-Aryl-L-cysteine => Pyruvate + NH3 + RSH  (cytosol)
   Genes: QQR05026_1 or QQR05685_1

19. O-phosphorylhomoserine:selenocysteine Se-(3-amino-3-carboxypropyl)transferase (rxn15500_c0), EC 2.5.1.48
   O-Phospho-L-homoserine + Selenocysteine => Phosphate + Selenocystathionine  (cytosol)
   Genes: QQR05026_1

Genes: QQR05026_1, QQR05685_1, QQR06734_1